glycine cleavage in an organism or community that the file does not name
Subsystem of L_lactis_NZ9000 (DriesClose/Validation-PaRMMoSaHN), a genome-scale metabolic model of an organism or community that the file does not name. It holds 7 reactions and 5 genes.

1. pyruvate:NAD+ 2-oxidoreductase (CoA-acetylating) (rxn00154_c0), EC 1.8.1.4, 1.6.4.3
   Pyruvate + NAD + CoA -> CO2 + NADH + Acetyl-CoA  (cytosol)
   Genes: (KDHFCO_00395 and KDHFCO_00400) or KDHFCO_00385 or KDHFCO_00390 or KDHFCO_12095

2. glycine synthase (rxn00908_c0), EC 1.8.1.4, 1.6.4.3
   NAD + Glycine + Tetrahydrofolate -> CO2 + NADH + NH3 + 5-10-Methylenetetrahydrofolate  (cytosol)
   Genes: KDHFCO_00385 or KDHFCO_12095

3. Dihydrolipoamide:NAD+ oxidoreductase (rxn01241_c0), EC 1.8.1.4, 1.6.4.3
   NAD + Dihydrolipoamide <-> H+ + NADH + Lipoamide  (cytosol)
   Genes: KDHFCO_00385 or KDHFCO_12095

4. 2-oxoadipate dehydrogenase complex (rxn01418_c0), EC 1.8.1.4, 1.6.4.3
   H+ + NAD + CoA + 2-Oxoadipate -> CO2 + NADH + Glutaryl-CoA  (cytosol)
   Genes: KDHFCO_00385 or KDHFCO_00390 or KDHFCO_12095

5. dihydrolipoylprotein:NAD+ oxidoreductase (rxn06493_c0), EC 1.8.1.4, 1.6.4.3
   NAD + Dihydrolipolprotein <-> H+ + NADH + Lipoylprotein  (cytosol)
   Genes: KDHFCO_00385 or KDHFCO_12095

6. 2-Oxoglutarate dehydrogenase complex (rxn08094_c0), EC 1.8.1.4, 1.6.4.3
   NAD + 2-Oxoglutarate + CoA -> CO2 + NADH + Succinyl-CoA  (cytosol)
   Genes: KDHFCO_00385 or KDHFCO_00390 or KDHFCO_12095

7. enzyme N6-(dihydrolipoyl)lysine:NAD+ oxidoreductase (rxn15694_c0), EC 1.8.1.4, 1.6.4.3
   NAD + Dihydrolipoamide-E <-> H+ + NADH + Enzyme N6-(lipoyl)lysine  (cytosol)
   Genes: KDHFCO_00385 or KDHFCO_12095